Biomass and maintenance functions in Escherichia coli str. K-12 substr. MG1655
Subsystem of m9-EX_glyc_e:5.0Context_Model (extrevaro/e-merlin), a genome-scale metabolic model of Escherichia coli str. K-12 substr. MG1655. It holds 3 reactions and 2 genes.
The model file names no subsystems; reactions are grouped by the subsystem or pathway that their identifiers have in BiGG, VMH, KEGG or MetaCyc, so a group may be only a fragment of its pathway.

- 0.000223 10-Formyltetrahydrofolate [cytosol] + 0.000223 5-Methyltetrahydrofolate [cytosol] + 0.000279 Acetyl-CoA [cytosol] + 0.000223 2-Demethylmenaquinol 8 [cytosol] + 2.5e-05 [2Fe-2S] iron-sulfur cluster [cytosol] + 0.000223 Adenosylcobalamin [cytosol] + 0.000248 [4Fe-4S] iron-sulfur cluster [cytosol] + 0.499149 L-Alanine [cytosol] + 0.000223 S-Adenosyl-L-methionine [cytosol] + 0.28742 L-Arginine [cytosol] + 0.000223 FAD [cytosol] + 0.234232 L-Asparagine [cytosol] + 0.129799 CTP C9H12N3O14P3 [cytosol] + 0.000674 Copper [cytosol] + 0.234232 L-Aspartate [cytosol] + 0.006388 Fe2+ [cytosol] + 0.007428 Iron (Fe3+) [cytosol] + 0.088988 L-Cysteine [cytosol] + 54.12 ATP C10H12N5O13P3 [cytosol] + 0.024805 DATP C10H12N5O12P3 [cytosol] + 0.000116 Bis-molybdopterin guanine dinucleotide [cytosol] + 2e-06 Biotin [cytosol] + 0.025612 DCTP C9H12N3O13P3 [cytosol] + 0.004952 Calcium [cytosol] + 0.025612 DGTP C10H12N5O13P3 [cytosol] + 0.000223 Chorismate [cytosol] + 0.004952 Chloride [cytosol] + 0.000168 CoA [cytosol] + 2.4e-05 Co2+ [cytosol] + 0.255712 L-Glutamine [cytosol] + 0.255712 L-Glutamate [cytosol] + 0.024805 DTTP C10H13N2O14P3 [cytosol] + 0.595297 Glycine [cytosol] + 0.154187 Glycogen C6H10O5 [cytosol] + 0.000223 Enterochelin [cytosol] + 0.437778 L-Leucine [cytosol] + 3e-06 Lipoate (protein bound) [cytosol] + 0.333448 L-Lysine [cytosol] + 0.000223 Reduced glutathione [cytosol] + 0.209121 GTP C10H12N5O14P3 [cytosol] + 3.1e-05 Malonyl CoA C24H33N7O19P3S [cytosol] + 48.7529 H2O [cytosol] + 0.149336 L-Methionine [cytosol] + 0.000223 Heme O C49H56FeN4O5 [cytosol] + 0.008253 Magnesium [cytosol] + 0.000223 5,10-Methylenetetrahydrofolate [cytosol] + 0.092056 L-Histidine [cytosol] + 0.000658 Manganese [cytosol] + 0.012366 Phosphatidylethanolamine (dihexadecanoyl, n-C16:0) [cytosol] + 0.009618 Phosphatidylethanolamine (dihexadec-9enoyl, n-C16:1) [cytosol] + 7e-06 Molybdate [cytosol] + 0.004957 Phosphatidylethanolamine (dioctadec-11-enoyl, n-C18:1) [cytosol] + 7e-06 Molybdopterin cytosine dinucleotide [cytosol] + 7e-06 Molybdopterin guanine dinucleotide [cytosol] + 0.000223 Menaquinol 8 [cytosol] + 0.005707 Phosphatidylglycerol (dihexadecanoyl, n-C16:0) [cytosol] + 0.004439 Phosphatidylglycerol (dihexadec-9-enoyl, n-C16:1) [cytosol] + 0.002288 Phosphatidylglycerol (dioctadec-11-enoyl, n-C18:1) [cytosol] + 0.001787 NAD+ [cytosol] + 4.5e-05 NADH [cytosol] + 0.180021 L-Phenylalanine [cytosol] + 0.000112 NADP+ [cytosol] + 0.000335 NADPH [cytosol] + 0.000223 Protoheme C34H30FeN4O4 [cytosol] + 0.012379 Ammonium [cytosol] + 0.282306 L-Isoleucine [cytosol] + 0.000307 Nickel [cytosol] + 0.214798 L-Proline [cytosol] + 0.18569 Potassium [cytosol] + 0.03327 Putrescine [cytosol] + 0.000223 Pyridoxal 5'-phosphate [cytosol] + 0.000223 Ubiquinol-8 [cytosol] + 0.140101 UTP C9H11N2O15P3 [cytosol] + 0.000223 5,6,7,8-Tetrahydrofolate [cytosol] + 0.411184 L-Valine [cytosol] + 0.000223 Thiamine diphosphate [cytosol] + 0.246506 L-Threonine [cytosol] + 0.000223 Riboflavin C17H20N4O6 [cytosol] + 0.000324 Zinc [cytosol] + 0.209684 L-Serine [cytosol] + 0.000223 Siroheme C42H36FeN4O16 [cytosol] + 0.004126 Sulfate [cytosol] + 0.006744 Spermidine [cytosol] + 0.055234 L-Tryptophan [cytosol] + 9.8e-05 Succinyl-CoA [cytosol] + 0.133993 L-Tyrosine [cytosol] + 5.5e-05 Undecaprenyl diphosphate [cytosol] + 0.008151 Core oligosaccharide lipid A [extracellular space] + 0.002944 Cardiolipin (tetrahexadecanoyl, n-C16:0) [periplasm] + 0.00229 Cardiolipin (tetrahexadec-9-enoyl, n-C16:1) [periplasm] + 0.00118 Cardiolipin (tetraoctadec-11-enoyl, n-C18:1) [periplasm] + 0.005381 Two linked disacharide tetrapeptide murein units (uncrosslinked, middle of chain) [periplasm] + 0.005448 Two disacharide linked murein units, tetrapeptide corsslinked tetrapeptide (A2pm->D-ala) (middle of chain) [periplasm] + 0.000673 Three disacharide linked murein units (tetrapeptide crosslinked tetrapeptide (A2pm->D-ala) & tetrapeptide corsslinked tetrapeptide (A2pm->D-ala)) (middle of chain) [periplasm] + 0.031798 Phosphatidylethanolamine (dihexadecanoyl, n-C16:0) [periplasm] + 0.024732 Phosphatidylethanolamine (dihexadec-9enoyl, n-C16:1) [periplasm] + 0.012747 Phosphatidylethanolamine (dioctadec-11-enoyl, n-C18:1) [periplasm] + 0.004892 Phosphatidylglycerol (dihexadecanoyl, n-C16:0) [periplasm] + 0.003805 Phosphatidylglycerol (dihexadec-9-enoyl, n-C16:1) [periplasm] + 0.001961 Phosphatidylglycerol (dioctadec-11-enoyl, n-C18:1) [periplasm] + 0.001345 Two linked disacharide tripeptide murein units (uncrosslinked, middle of chain) [periplasm] + 0.000605 Two disacharide linked murein units, tripeptide crosslinked tetrapeptide (A2pm->D-ala) (middle of chain) [periplasm] → 53.95 ADP C10H12N5O10P2 [cytosol] + 53.95 H+ [cytosol] + 53.9459 Phosphate [cytosol] + 0.749831 Diphosphate [cytosol]. E. coli biomass objective function (iJO1366) - WT - with 53.95 GAM estimate, no gene assigned.
- ATP C10H12N5O13P3 + H2O → ADP C10H12N5O10P2 + H+ + Phosphate in the cytosol. ATP maintenance requirement (EC 3.6.1.15, 3.6.1.3, 3.6.1.5), no gene assigned.
- ATP C10H12N5O13P3 + H2O → ADP C10H12N5O10P2 + H+ + Phosphate in the cytosol. Nucleoside-triphosphatase (ATP) (EC 3.6.1.15, 3.6.1.3, 3.6.1.5), encoded by hscC [b0650] or rsgA [b4161].